AGORA2 Escherichia coli KTE156: Xenobiotics metabolism
Organism: Escherichia coli KTE156
38 reactions and 42 genes.

- 2-Aryl-2-methylmalonate + H+ ⇌ 2-Arylpropionate + CO2 in the cytosol. 2-Aryl-2-methylmalonate carboxy-lyase, encoded by A31A_RS07855 or WP_001283490.1.
- Aldophosphamide + H+ + NADH ⇌ Alcophosphamide + NAD+ in the cytosol. alcophosphamide:NAD+ oxidoreductase, encoded by WP_000741518.1 or A31A_RS13460 or A31A_RS19780 or A31A_RS17755 or WP_001058802.1 or A31A_RS01945 or A31A_RS12445.
- H2O + NAD+ + o-Formylbenzoic acid ⇌ 2 H+ + NADH + Phthalate in the cytosol. 2-carboxybenzaldehyde dehydrogenase, encoded by A31A_RS02730 or WP_000799956.1.
- Cyclohexylamine + H2O + O2 → Cyclohexanone + Hydrogen peroxide + Ammonium in the cytosol. Cyclohexylamine:oxygen oxidoreductase (deaminating), encoded by WP_001094491.1 or A31A_RS06900.
- (1-Hydroxycyclohexan-1-yl)acetyl-CoA ⇌ Acetyl-CoA + Cyclohexanone + H+ in the cytosol. (1-Hydroxycyclohexan-1-yl)acetyl-CoA cyclohexanone-lyase, encoded by WP_001013499.1 or A31A_RS17625.
- 6-Oxohexanoate + H+ ⇌ Cyclohexan-1,2-dione + H2O in the cytosol. cyclohexane-1,2-dione acylhydrolase (decyclizing), encoded by A31A_RS04990.
- cis-2-Chlorodienelactone ⇌ trans-2-Chlorodienelactone in the cytosol. cis-2-Chloro-4-carboxymethylenebut-2-en-1,4-olide cis-trans-isomerase, encoded by WP_000781198.1 or A31A_RS04985.
- cis-3-Chloro-2-propene-1-ol + NAD+ ⇌ cis-3-Chloroallyl aldehyde + H+ + NADH in the cytosol. cis-3-Chloro-2-propene-1-ol:NAD+ oxidoreductase, encoded by WP_000741518.1 or A31A_RS19780 or A31A_RS13460 or A31A_RS17755 or WP_001058802.1 or A31A_RS01945 or A31A_RS12445.
- Cephalosporin C + H2O ⇌ Acetate + Deacetylcephalosporin C + H+ in the cytosol. Cephalosporin-C acetylhdrolase, encoded by WP_001336442.1.
- 3,4-Dichloroaniline + Malonyl-CoA ⇌ N-(3,4-Dichlorophenyl)-malonamate + CoA in the cytosol. Malonyl-CoA:3,4-dichloroaniline N-malonyltransferase, encoded by A31A_RS12515 or WP_000187925.1.
- Dichloromethane + H2O ⇌ 2 Hydrochloric Acid + formaldehyde in the cytosol. Dichloromethane chloride-lyase (chloride-hydrolysing), encoded by A31A_RS00800 or A31A_RS04570 or WP_000281668.1.
- formaldehyde + Mycothiol + NAD+ ⇌ H+ + NADH + S-Formylmycothiol in the cytosol. formaldehyde:NAD+ oxidoreductase (mycothiol-formylating), encoded by A31A_RS02730 or WP_000799956.1.
- 5,6-Dihydro-5-fluorouracil + H2O ⇌ alpha-Fluoro-beta-ureidopropionic acid + H+ in the cytosol. 5,6-dihydro-5-fluorouracil amidohydrolase, encoded by A31A_RS20365.
- 5-Deoxy-5-fluorocytidine + H2O + H+ ⇌ 5-Deoxy-5-fluorouridine + Ammonium in the cytosol. 5-deoxy-5-fluorocytidine aminohydrolase, encoded by A31A_RS16765.
- H2O + N-Formimino-L-aspartate ⇌ N-Formyl-L-aspartate + Ammonium in the cytosol. N-Formimino-L-aspartate iminohydrolase, encoded by A31A_RS16830.
- 5-Fluorodeoxyuridine + ATP ⇌ 5-Fluorodeoxyuridine monophosphate + ADP in the cytosol. ATP:5-fluorodeoxyuridine 5-phosphotransferase, encoded by WP_001173676.1.
- 5-Fluorouridine + ATP ⇌ 5-Fluorouridine monophosphate + ADP in the cytosol. ATP:5-fluorouridine 5-phosphotransferase, encoded by A31A_RS05860 or WP_000808392.1.
- 5-Fluorouracil + H+ + 5-Phospho-alpha-D-ribose 1-diphosphate ⇌ 5-Fluorouridine monophosphate + Diphosphate in the cytosol. 5-fluorouridine monophosphate:diphosphate phospho-alpha-D-ribosyl-transferase, encoded by WP_000334220.1 or A31A_RS08145.
- ATP + Guanidinoethyl methyl phosphate ⇌ ADP + H+ + N-Phosphoguanidinoethyl methyl phosphate in the cytosol. ATP:guanidinoethyyl-methyl-phosphate phosphotransferase, encoded by WP_000529576.1 or A31A_RS07270.
- 4-Hydroxybenzoylformate + H+ ⇌ 4-Hydroxybenzaldehyde (iJN746) + CO2 in the cytosol. 4-Hydroxybenzoylformate carboxy-lyase, encoded by A31A_RS10875.
- Chloral Hydrate + H+ + NADH → Trichloroethanol + H2O + NAD+ in the cytosol. Trichloroethanol:NAD+ Oxidoreductase (EC 1.1.1.1), encoded by A31A_RS13460 or A31A_RS19780 or WP_000741518.1 or A31A_RS12445 or A31A_RS01945 or WP_001058802.1 or A31A_RS17755.
- 2-Hydroxy-4-hydroxymethyl-benzaldehyde + H2O + NAD+ ⇌ 4-Hydroxymethylsalicylate + 2 H+ + NADH in the cytosol. 4-Hydroxymethylsalicylaldehyde: NAD+ Oxidoreductase, encoded by A31A_RS02730 or WP_000799956.1.
- 1-Hydroxy-2-naphthaldehyde + H2O + NAD+ ⇌ 1-Hydroxy-2-naphthoate + 2 H+ + NADH in the cytosol. 1-Hydroxy-2-naphthaldehyde: NAD+ Oxidoreductase, encoded by A31A_RS02730 or WP_000799956.1.
- 6-Oxo-2-hydroxycyclohexane-1-carboxyl-CoA + H2O ⇌ 3-Hydroxypimelyl-CoA + H+ in the cytosol. 2-hydroxy-6-oxocyclohexane-1-carbonyl-CoA hydrolase (decyclizing), encoded by A31A_RS17610 or A31A_RS08945.
- 4-Hydroxy-5-phenyltetrahydro-1,3-oxazin-2-one + NAD+ ⇌ 5-Phenyl-1,3-oxazinane-2,4-dione + H+ + NADH in the cytosol. 4-hydroxy-5-phenyltetrahydro-1,3-oxazin-2-one:NAD+ oxidoreductase, encoded by WP_000741518.1 or A31A_RS13460 or A31A_RS19780 or A31A_RS01945 or A31A_RS12445 or WP_001058802.1 or A31A_RS17755.
- 3-Isopropylbut-3-enoyl-CoA + H2O ⇌ 3-Isopropylbut-3-enoic acid + CoA + 2 H+ in the cytosol. 3-Isopropylbut-3-enoyl-CoA thioesterase, encoded by A31A_RS08945 or A31A_RS17610.
- 2-Oxocyclohexane-1-carbonyl-CoA + H2O ⇌ 2 H+ + Pimeloyl-CoA in the cytosol. 2-Ketocyclohexane-1-carboxyl-CoA Hydrolase, encoded by A31A_RS08945 or A31A_RS17610.
- ATP + Deoxy-5-methylcytidylate ⇌ 5-Methyldeoxycytidine diphosphate + ADP in the cytosol. ATP:5-methyldeoxycytidine-5-phosphate phosphotransferase, encoded by WP_000224573.1.
- H2O + 2-Hydroxy-3-methylbenzaldehyde + NAD+ ⇌ 3-Methylsalicylate + 2 H+ + NADH in the cytosol. 3-Methylsalicylaldehyde: NAD+ Oxidoreductase, encoded by WP_000799956.1 or A31A_RS02730.
- 1-Naphthaldehyde + H2O + NAD+ ⇌ alpha-Naphthoic acid + 2 H+ + NADH in the cytosol. 1-Naphthaldehyde: NAD+ Oxidoreductase, encoded by A31A_RS02730 or WP_000799956.1.
- 2-Naphthaldehyde + H2O + NAD+ ⇌ beta-Naphthoic acid + 2 H+ + NADH in the cytosol. 2-Naphthaldehyde: NAD+ Oxidoreductase, encoded by WP_000799956.1 or A31A_RS02730.
- H2O + Penicillin ⇌ H+ + Penicilloic acid in the cytosol. Penicillin hydrolase, encoded by A31A_RS20365.
- H2O + Pentanamide ⇌ Valeric Acid + Ammonium in the cytosol. Pentanamide amidohydrolase, encoded by WP_000912724.1.
- H2O + Penicillin G → Benzylpenicilloic acid + H+ in the cytosol. Penicillin G Hydrolase, encoded by A31A_RS20365.
- 2-Phenyl-1,3-propanediol monocarbamate + NAD+ ⇌ 3-Carbamoyl-2-phenylpropionaldehyde + H+ + NADH in the cytosol. 2-phenyl-1,3-propanediol monocarbamate:NAD+ oxidoreductase, encoded by A31A_RS17755 or WP_001058802.1 or A31A_RS01945 or A31A_RS12445 or WP_000741518.1 or A31A_RS19780 or A31A_RS13460.
- NAD+ + trans-3-Chloro-2-propene-1-ol ⇌ H+ + NADH + trans-3-Chloroallyl aldehyde in the cytosol. trans-3-Chloro-2-propene-1-ol:NAD+ oxidoreductase, encoded by A31A_RS01945 or A31A_RS12445 or WP_001058802.1 or A31A_RS17755 or WP_000741518.1 or A31A_RS19780 or A31A_RS13460.
- 6-Thioinosine 5-monophosphate + H2O + NAD+ ⇌ 6-Thioxanthine 5-monophosphate + H+ + NADH in the cytosol. 6-thioinosine 5-monophosphate:NAD+ oxidoreductase, encoded by WP_001299507.1.
- ATP + Viomycin ⇌ ADP + H+ + O-Phosphoviomycin in the cytosol. ATP:viomycin O-phosphotransferase, encoded by WP_000002907.1 or A31A_RS20920.

Genes: A31A_RS07855, WP_001283490.1, WP_000741518.1, A31A_RS13460, A31A_RS19780, A31A_RS17755, WP_001058802.1, A31A_RS01945, A31A_RS12445, A31A_RS02730, WP_000799956.1, WP_001094491.1, A31A_RS06900, A31A_RS04990, WP_000781198.1, A31A_RS04985, WP_001336442.1, A31A_RS12515, WP_000187925.1, A31A_RS00800, A31A_RS04570, WP_000281668.1, A31A_RS20365, A31A_RS16765, A31A_RS16830, WP_001173676.1, A31A_RS05860, WP_000808392.1, WP_000334220.1, A31A_RS08145, WP_000529576.1, A31A_RS07270, A31A_RS10875, WP_001013499.1, A31A_RS17625, A31A_RS17610, A31A_RS08945, WP_000224573.1, WP_000912724.1, WP_001299507.1, WP_000002907.1, A31A_RS20920